One subsystem of Path2Models BMID000000141490, a genome-scale metabolic model of Metallosphaera sedula (strain ATCC 51363 / DSM 5348): 1 reaction and 3 genes.
The model assigns no subsystems; reactions are grouped by the KEGG pathway of their KEGG reaction, so a group may be only a fragment of its pathway. Arrows are two-way because the pipeline did not curate directions.

1. (1S,2R)-1-C-(indol-3-yl)glycerol 3-phosphate D-glyceraldehyde-3-phosphate-lyase, EC 4.1.2.8, 4.2.1.20
   indole + D-glyceraldehyde 3-phosphate <=> (1S,2R)-1-C-(indol-3-yl)glycerol 3-phosphate(2-)  (intracellular)
   Genes: trpA [Msed_1690] or MetaCyc_GH1O_1713_MONOMER or MetaCyc_GH1O_1714_MONOMER
   KEGG R02340

Subsystem: Benzoxazinoid biosynthesis